KBase model GCF_000215705.1: Peptidoglycan biosynthesis
Organism: Ramlibacter tataouinensis TTB310
7 reactions and 5 genes.
The model file names no subsystems; reactions are grouped by the subsystem or pathway that their identifiers have in BiGG, VMH, KEGG or MetaCyc, so a group may be only a fragment of its pathway.

1. Undecaprenyl-diphosphate phosphohydrolase, EC 3.6.1.27
   H2O + Bactoprenyl diphosphate -> Phosphate + 2 H+ + Undecaprenylphosphate  (cytosol)
   Genes: RTA_RS13760 and RTA_RS06730
   KEGG R05627

2. UDPMurAc(oyl-L-Ala-D-gamma-Glu-L-Lys-D-Ala-D-Ala):undecaprenyl-phosphate phospho-N-acetylmuramoyl-pentapeptide-transferase, EC 2.7.8.13
   Undecaprenylphosphate + UDPMurAc(oyl-L-Ala-D-gamma-Glu-L-Lys-D-Ala-D-Ala) <-> UMP + MurAc(oyl-L-Ala-D-gamma-Glu-L-Lys-D-Ala-D-Ala)-diphospho- undecaprenol  (cytosol)
   Genes: RTA_RS04945
   KEGG R05629

3. UDP-N-acetylmuramoyl-L-alanyl-gamma-D-glutamyl-meso-2,6-diaminopimeloyl-D-alanyl-D-alanine:undecaprenyl-phosphate phospho-N-acetylmuramoyl-pentapeptide-transferase, EC 2.7.8.13
   Undecaprenylphosphate + UDP-N-acetylmuramoyl-L-alanyl-D-glutamyl-6-carboxy-L-lysyl-D-alanyl- D-alanine <-> UMP + Undecaprenyl-diphospho-N-acetylmuramoyl-L-alanyl-D-glutamyl-meso-2-6-diaminopimeloyl-D-alanyl-D-alanine  (cytosol)
   Genes: RTA_RS04945
   KEGG R05630

4. UDP-N-acetyl-D-glucosamine:undecaprenyl-diphospho-N-acetylmuramoyl-L-alanyl-gamma-D-glutamyl-meso-2,6-diaminopimeloyl-D-alanyl-D-alanine 4-beta-N-acetylglucosaminlytransferase, EC 2.4.1.227
   UDP-N-acetylglucosamine + Undecaprenyl-diphospho-N-acetylmuramoyl-L-alanyl-D-glutamyl-meso-2-6-diaminopimeloyl-D-alanyl-D-alanine <-> UDP + Undecaprenyl-diphospho-N-acetylmuramoyl--N-acetylglucosamine-L-ala-D-glu-meso-2-6-diaminopimeloyl-D-ala-D-ala  (cytosol)
   Genes: RTA_RS04960
   KEGG R05032

5. Undecaprenyl-diphospho-N-acetylmuramoyl-(N-acetylglucosamine)-, EC 6.3.1.2
   ATP + NH3 + Undecaprenyl-diphospho-N-acetylmuramoyl--N-acetylglucosamine-L-ala-D-glu-meso-2-6-diaminopimeloyl-D-ala-D-ala -> ADP + Phosphate + H+ + Undecaprenyl-diphospho-N-acetylmuramoyl-(N-acetylglucosamine)-L-alanyl-D-glutaminyl-meso-2,6-diaminopimeloyl-D-alanyl-D-alanine  (cytosol)
   Genes: RTA_RS07380

6. UDP-N-acetyl-D-glucosamine:N-acetyl-alpha-D-muramyl(oyl-L-Ala-gamma-D-Glu-L-Lys-D-Ala-D-Ala)-diphosphoundecaprenol 4-beta-N-acetylglucosaminlytransferase, EC 2.4.1.227
   UDP-N-acetylglucosamine + MurAc(oyl-L-Ala-D-gamma-Glu-L-Lys-D-Ala-D-Ala)-diphospho- undecaprenol <-> UDP + Undecaprenyl-diphospho-N-acetylmuramoyl-(N-acetylglucosamine)-L-alanyl-gamma-D-glutamyl-L-lysyl-D-alanyl-D-alanine  (cytosol)
   Genes: RTA_RS04960
   KEGG R05662

7. Undecaprenyl-diphospho-N-acetylmuramoyl-(N-acetylglucosamine)-L-alanyl-gamma-D-glutamyl-L-lysyl-D-alanyl-D-alanine:ammonia ligase (ADP-forming), EC 6.3.5.-
   ATP + NH3 + Undecaprenyl-diphospho-N-acetylmuramoyl-(N-acetylglucosamine)-L-alanyl-gamma-D-glutamyl-L-lysyl-D-alanyl-D-alanine -> ADP + Phosphate + H+ + Undecaprenyl-diphospho-N-acetylmuramoyl-(N-acetylglucosamine)-L-alanyl-D-isoglutaminyl-L-lysyl-D-alanyl-D-alanine  (cytosol)
   Genes: RTA_RS07380
   KEGG R05030

Genes: RTA_RS04960, RTA_RS04945, RTA_RS07380, RTA_RS13760, RTA_RS06730